De Novo Triacylglycerol Biosynthesis TG(16:1(9Z)/22:5(7Z,10Z,13Z,16Z,19Z)/18:2(9Z,12Z)) (SMP0021634, PW022509)

Organism: Homo sapiens
Category: Metabolite Pathway / Metabolic

Description:
A triglyceride (TG, triacylglycerol, TAG, or triacylglyceride) is an ester derived from glycerol and three fatty acids. Triglycerides are the main constituents of body fat in humans and other animals, as well as vegetable fat. They are also present in the blood to enable the bidirectional transference of adipose fat and blood glucose from the liver, and are a major component of human skin oils. (Wikipedia) De novo biosynthesis of triglycerides is also known as the phosphatidic acid pathway, and it is mainly associated with the liver and adipose tissue. All membrane-localized enzymes are coloured dark green in the image. First, dihydroxyacetone phosphate (or glycerone phosphate) from glycolysis is used by the cytosolic enzyme glycerol-3-phosphate dehydrogenase [NAD(+)] to synthesize sn-glycerol 3-phosphate. Second, the mitochondrial outer membrane enzyme glycerol-3-phosphate acyltransferase esterifies an acyl-group to the sn-1 position of sn-glycerol 3-phosphate to form 1-acyl-sn-glycerol 3-phosphate (lysophosphatidic acid or LPA). The next three steps are localized to the endoplasmic reticulum membrane. The enzyme 1-acyl-sn-glycerol-3-phosphate acyltransferase converts LPA into phosphatidic acid (1,2-diacyl-sn-glycerol 3-phosphate) by esterifying an acyl-group to the sn-2 position of the glycerol backbone. Next, magnesium-dependent phosphatidate phosphatase catalyzes the conversion of phosphatidic acid into diacylglycerol. Last, the enzyme diacylglycerol O-acyltransferase synthesizes triacylglycerol from diacylglycerol and a fatty acyl-CoA.

Proteins:
Glycerol-3-phosphate acyltransferase 1, mitochondrial (GPAM, Q9HCL2); Glycerol-3-phosphate dehydrogenase [NAD(+)], cytoplasmic (GPD1, P21695); 1-acyl-sn-glycerol-3-phosphate acyltransferase alpha (AGPAT1, Q99943); Diacylglycerol O-acyltransferase 1 (DGAT1, O75907); Phosphatidate phosphatase LPIN1 (LPIN1, Q14693)

Metabolites:
Clupanodonoyl-CoA; Coenzyme A; DG(16:1(9Z)/22:5(7Z,10Z,13Z,16Z,19Z)/0:0); Dihydroxyacetone phosphate; Glycerol 3-phosphate; Hydrogen Ion; LPA(16:1(9Z)/0:0); Linoleoyl-CoA; NAD; NADH; PA(16:1(9Z)/22:5(7Z,10Z,13Z,16Z,19Z)); Palmitoleyl-CoA; Phosphate; TG(16:1(9Z)/22:5(7Z,10Z,13Z,16Z,19Z)/18:2(9Z,12Z)); Water

Steps:
1. NADH + Dihydroxyacetone phosphate + Hydrogen Ion => NAD + Glycerol 3-phosphate; enzyme: Glycerol-3-phosphate dehydrogenase [NAD(+)], cytoplasmic (GPD1)
2. Palmitoleyl-CoA + Glycerol 3-phosphate => Coenzyme A + LPA(16:1(9Z)/0:0); enzyme: Glycerol-3-phosphate acyltransferase 1, mitochondrial (GPAM)
3. Clupanodonoyl-CoA + LPA(16:1(9Z)/0:0) => Coenzyme A + PA(16:1(9Z)/22:5(7Z,10Z,13Z,16Z,19Z)); enzyme: 1-acyl-sn-glycerol-3-phosphate acyltransferase alpha (AGPAT1)
4. Water + PA(16:1(9Z)/22:5(7Z,10Z,13Z,16Z,19Z)) => DG(16:1(9Z)/22:5(7Z,10Z,13Z,16Z,19Z)/0:0) + Phosphate; enzyme: Phosphatidate phosphatase LPIN1 (LPIN1)
5. Linoleoyl-CoA + DG(16:1(9Z)/22:5(7Z,10Z,13Z,16Z,19Z)/0:0) => TG(16:1(9Z)/22:5(7Z,10Z,13Z,16Z,19Z)/18:2(9Z,12Z)) + Coenzyme A; enzyme: Diacylglycerol O-acyltransferase 1 (DGAT1)

Linked pathways:
Glycolysis via Dihydroxyacetone phosphate

References:
PMID 18238778, PMID 21873652, PMID 16214399, PMID 8944226, PMID 24549054, PMID 7772607, PMID 14702039, PMID 17974005